One subsystem of filtered-Reactions.tbl (DriesClose/Validation-PaRMMoSaHN), a genome-scale metabolic model of an organism or community that the file does not name: 15 reactions and 5 genes.

reaction | equation | compartment | EC | gene rule | PMID
cellobiose glucohydrolase | H2O + CELB -> 2 beta-D-Glucose | cytosol | 3.2.1.21 | EGBHEG_06150 or EGBHEG_07695 or EGBHEG_08360 or EGBHEG_08370 or EGBHEG_13035 | -
cellobiose glucohydrolase | H2O + CELB -> 2 D-Glucose | cytosol | 3.2.1.21 | EGBHEG_06150 or EGBHEG_07695 or EGBHEG_08360 or EGBHEG_08370 or EGBHEG_13035 | -
beta-glucosidase (methyl-alpha-D-glucoside) | H2O + alpha-Methyl-D-glucoside <-> D-Glucose + Methanol | cytosol | 3.2.1.21 | EGBHEG_06150 or EGBHEG_07695 or EGBHEG_08360 or EGBHEG_08370 or EGBHEG_13035 | -
beta-glucosidase | H2O + beta-Methylglucoside <-> D-Glucose + Methanol | cytosol | 3.2.1.21 | EGBHEG_06150 or EGBHEG_07695 or EGBHEG_08360 or EGBHEG_08370 or EGBHEG_13035 | -
beta-D-Glucosyl-2-coumarinate glucohydrolase | H2O + beta-D-Glucosyl-2-coumarinate -> D-Glucose + 2-Coumarinate | cytosol | 3.2.1.21 | EGBHEG_06150 or EGBHEG_07695 or EGBHEG_08360 or EGBHEG_08370 or EGBHEG_13035 | -
D-Glucoside glucohydrolase | H2O + D-Glucoside -> D-Glucose + ROH | cytosol | 3.2.1.21 | EGBHEG_06150 or EGBHEG_07695 or EGBHEG_08360 or EGBHEG_08370 or EGBHEG_13035 | -
Cyanoglycoside glucohydrolase | H2O + Cyanoglycoside -> D-Glucose + Cyanohydrin | cytosol | 3.2.1.21 | EGBHEG_06150 or EGBHEG_07695 or EGBHEG_08360 or EGBHEG_08370 or EGBHEG_13035 | -
cellobiose glucohydrolase | H2O + beta-Cellobiose -> 2 beta-D-Glucose | cytosol | 3.2.1.21 | EGBHEG_06150 or EGBHEG_07695 or EGBHEG_08360 or EGBHEG_08370 or EGBHEG_13035 | -
cellobiose glucohydrolase | H2O + alpha-Cellobiose -> 2 ALPHA-D-GLUCOSE | cytosol | 3.2.1.21 | EGBHEG_06150 or EGBHEG_07695 or EGBHEG_08360 or EGBHEG_08370 or EGBHEG_13035 | -
Cyanoglycoside glucohydrolase | H2O + Cyanoglycoside -> beta-D-Glucose + Cyanohydrin | cytosol | 3.2.1.21 | EGBHEG_06150 or EGBHEG_07695 or EGBHEG_08360 or EGBHEG_08370 or EGBHEG_13035 | -
Cyanoglycoside glucohydrolase | H2O + Cyanoglycoside -> Cyanohydrin + ALPHA-D-GLUCOSE | cytosol | 3.2.1.21 | EGBHEG_06150 or EGBHEG_07695 or EGBHEG_08360 or EGBHEG_08370 or EGBHEG_13035 | -
beta-D-Glucosyl-2-coumarinate glucohydrolase | H2O + beta-D-Glucosyl-2-coumarinate -> beta-D-Glucose + 2-Coumarinate | cytosol | 3.2.1.21 | EGBHEG_06150 or EGBHEG_07695 or EGBHEG_08360 or EGBHEG_08370 or EGBHEG_13035 | -
beta-D-Glucosyl-2-coumarinate glucohydrolase | H2O + beta-D-Glucosyl-2-coumarinate -> 2-Coumarinate + ALPHA-D-GLUCOSE | cytosol | 3.2.1.21 | EGBHEG_06150 or EGBHEG_07695 or EGBHEG_08360 or EGBHEG_08370 or EGBHEG_13035 | -
1,4-beta-D-Glucan glucohydrolase | H2O + Cellulose -> beta-D-Glucose | cytosol | 3.2.1.21 | EGBHEG_06150 or EGBHEG_07695 or EGBHEG_08360 or EGBHEG_08370 or EGBHEG_13035 | -
Extracellular cellulose degradation | 499 H2O + Cellulose-e0 -> 500 D-Glucose | extracellular space | 3.2.1.21 | EGBHEG_06150 or EGBHEG_07695 or EGBHEG_08360 or EGBHEG_08370 or EGBHEG_13035 | -

Subsystem: lotaustralin degradation